One subsystem of SRR9275364.asm1 (Gibbons-Lab/2021_microbiome_course_data), a genome-scale metabolic model of an organism or community that the file does not name: 4 reactions and 2 genes.
The model file names no subsystems; reactions are grouped by the subsystem or pathway that their identifiers have in BiGG, VMH, KEGG or MetaCyc, so a group may be only a fragment of its pathway.

- H2O + Xylan (4 backbone units, 1 glcur side chain) ⇌ D-Glucuronate + Xylotetraose in the cytosol. Alpha-glucuronidase, de-branching xylan, no gene assigned.
- 3 H2O + Xylotetraose ⇌ 4 D-Xylose in the cytosol. Exo-xylosidase, encoded by k141_51_10 or k141_51_4.
- 2 H2O + Xylotriose ⇌ 3 D-Xylose in the cytosol. Exo-xylosidase, encoded by k141_51_10 or k141_51_4.
- H2O + Xylobiose ⇌ 2 D-Xylose in the cytosol. Exo-xylosidase, encoded by k141_51_10 or k141_51_4.

Genes: k141_51_10, k141_51_4

Subsystem: Xylan Metabolism